Lipoic acid metabolism in an organism or community that the file does not name
Subsystem of BPE_RA12 (Devlin-Moyer/macaw), a genome-scale metabolic model of an organism or community that the file does not name. It holds 7 reactions and 3 genes.

- Octanoyl-[acp] + Apoprotein <-> Acyl-carrier protein + Protein N6-(octanoyl)lysine in the system. octanoyl-[acp]:protein N6-octanoyltransferase (EC 2.3.1.181), encoded by BP0105.
- Lipoyl-[acp] + Apoprotein <-> Acyl-carrier protein + Protein N6-(lipoyl)lysine in the system. lipoyl-[acp]:protein N6-lipoyltransferase (EC 2.3.1.181), encoded by BP0105.
- 2 S-Adenosyl-L-methionine + Protein N6-(octanoyl)lysine + 2 Sulfur donor <-> 2 L-Methionine + 2 5'-Deoxyadenosine + Protein N6-(lipoyl)lysine in the system. protein N6-(octanoyl)lysine:sulfur sulfurtransferase (EC 2.8.1.8), encoded by BP0106.
- 2 S-Adenosyl-L-methionine + Octanoyl-[acp] + 2 Sulfur donor <-> 2 L-Methionine + 2 5'-Deoxyadenosine + Lipoyl-[acp] in the system. octanoyl-[acp]:sulfur sulfurtransferase (EC 2.8.1.8), encoded by BP0106.
- Lipoyl-AMP + Apoprotein <-> AMP + Protein N6-(lipoyl)lysine in the system. rxn07585 (EC 6.3.1.20), encoded by BP1297.
- ATP + Apoprotein + (R)-Lipoate <-> Diphosphate + AMP + Protein N6-(lipoyl)lysine in the system. [lipoyl-carrier protein]-L-lysine:lipoate ligase (AMP-forming) (EC 6.3.1.20), encoded by BP1297.
- ATP + (R)-Lipoate <-> Diphosphate + Lipoyl-AMP in the system. ATP:lipoate adenylyltransferase (EC 6.3.1.20), encoded by BP1297.